AGORA2 Streptococcus mutans AC4446: Heme synthesis
Organism: Streptococcus mutans AC4446
7 reactions and 2 genes.

reaction | equation | compartment | EC | gene rule | PMID
Ferrochelatase, Cytosol | Fe2+ + Protoporphyrin → 2 proton + Protoheme | cytosol | - | D819_RS01250 | -
glutamate-1-semialdehyde aminotransferase | L-Glutamate 1-semialdehyde ⇌ 5-Amino-4-oxopentanoate | cytosol | 5.4.3.8 | - | -
Porphobilinogen Synthase | 2 5-Amino-4-oxopentanoate → 2 Water + proton + Porphobilinogen | cytosol | 4.2.1.24 | - | -
Hydroxymethylbilane Synthase | Water + 4 Porphobilinogen → Hydroxymethylbilane + 4 Ammonium | cytosol | 2.5.1.61, 4.3.1.8 | - | -
Uroporphyrinogen-Iii Synthase | Hydroxymethylbilane → Water + Uroporphyrinogen III | cytosol | 4.2.1.75 | - | -
Uroporphyrinogen Decarboxylase (Uroporphyrinogen Iii) | 4 proton + Uroporphyrinogen III → 4 Carbon dioxide + Coproporphyrinogen III | cytosol | 4.1.1.37 | - | -
Coproporphyrinogen Oxidase (O2 Required) | Coproporphyrinogen III + 2 proton + O2 → 2 Carbon dioxide + 2 Water + Protoporphyrinogen IX | cytosol | 1.3.3.3 | D819_RS03645 | -